KBase model GCF_000224985.1: Pyruvate metabolism
Organism: Ligilactobacillus ruminis ATCC 27782
6 reactions and 7 genes.
The model file names no subsystems; reactions are grouped by the subsystem or pathway that their identifiers have in BiGG, VMH, KEGG or MetaCyc, so a group may be only a fragment of its pathway.

1. (R)-Lactate:ferricytochrome-c 2-oxidoreductase, EC 1.1.2.4
   2 Cytochrome c3+ + D-Lactate <=> Pyruvate + 2 H+ + 2 Cytochrome c2+  (cytosol)
   Genes: LRC_RS04395
   KEGG R00197

2. (R)-Lactate:NAD+ oxidoreductase, EC 1.1.1.28
   NAD + D-Lactate <=> NADH + Pyruvate + H+  (cytosol)
   Genes: LRC_RS04395
   KEGG R00704

3. (S)-Lactate:ferricytochrome-c 2-oxidoreductase, EC 1.1.2.3
   2 Cytochrome c3+ + L-Lactate <=> Pyruvate + 2 H+ + 2 Cytochrome c2+  (cytosol)
   Genes: LRC_RS01830 and LRC_RS01695
   KEGG R00196

4. Acetyl-CoA:formate C-acetyltransferase, EC 2.3.1.54
   Acetyl-CoA + Formate <=> CoA + Pyruvate  (cytosol)
   Genes: pflB or pflA
   KEGG R00212

5. Acetyl phosphate phosphohydrolase, EC 3.6.1.7
   H2O + Acetylphosphate => Phosphate + Acetate + H+  (cytosol)
   Genes: LRC_RS05550 and LRC_RS07170
   KEGG R00317

6. phosphate:oxaloacetate carboxy-lyase (adding phosphate;phosphoenolpyruvate-forming), EC 4.1.1.31
   H2O + CO2 + Phosphoenolpyruvate => Phosphate + Oxaloacetate + H+  (cytosol)
   KEGG R00345

Genes: LRC_RS04395, LRC_RS01830, LRC_RS01695, LRC_RS05550, LRC_RS07170, pflB, pflA